AGORA2 Enterobacter nov ERR2221354: NAD metabolism
Organism: Enterobacter nov ERR2221354
18 reactions and 17 genes.

reaction | equation | compartment | EC | gene rule | PMID
L-aspartate oxidase | L-aspartate + Water + O2 → Hydrogen peroxide + Ammonium + Oxaloacetate | cytosol | 1.4.3.16 | ERR2221354.contigs.RAST.CDS.3397 | -
L-aspartate oxidase | L-aspartate + Fumarate → proton + Iminoaspartate + Succinate | cytosol | 1.4.3.16 | - | -
quinolinate synthase | Dihydroxyacetone phosphate + Iminoaspartate → 2 Water + hydrogenphosphate + quinolinate(2-) | cytosol | 4.1.99.- | ERR2221354.contigs.RAST.CDS.4392 | -
Nicotinate-Nucleotide Diphosphorylase (Carboxylating) | 2 proton + 5-Phospho-alpha-D-ribose 1-diphosphate + quinolinate(2-) → Carbon dioxide + Nicotinate D-ribonucleotide + Diphosphate | cytosol | 2.4.2.19 | ERR2221354.contigs.RAST.CDS.2407 | -
Nicotinate-Nucleotide Adenylyltransferase | ATP + proton + Nicotinate D-ribonucleotide → Deamino-NAD+ + Diphosphate | cytosol | 2.7.7.1, 2.7.7.18 | ERR2221354.contigs.RAST.CDS.4300 | -
NAD synthase (nh3) | ATP + Deamino-NAD+ + Ammonium → AMP + proton + Nicotinamide adenine dinucleotide + Diphosphate | cytosol | 6.3.1.5, 6.3.5.1 | ERR2221354.contigs.RAST.CDS.2452 | -
Nicotinate-nucleotide dimethylbenzimidazole phosphoribosyltransferase | 5,6-Dimethylbenzimidazole + Nicotinate D-ribonucleotide → N1-(5-Phospho-alpha-D-ribosyl)-5,6-dimethylbenzimidazole + proton + Nicotinate | cytosol | 2.4.2.21 | ERR2221354.contigs.RAST.CDS.3859 | -
NAPRTase | proton + Nicotinate + 5-Phospho-alpha-D-ribose 1-diphosphate → Nicotinate D-ribonucleotide + Diphosphate | cytosol | 2.4.2.11 | ERR2221354.contigs.RAST.CDS.2713 | -
Nicotinate D-Ribonucleotide Phosphohydrolase | Water + Nicotinate D-ribonucleotide → Nicotinate D-ribonucleoside + hydrogenphosphate | cytosol | 3.1.3.-, 3.1.3.5 | ERR2221354.contigs.RAST.CDS.4197 or ERR2221354.contigs.RAST.CDS.3035 | -
nucleotide phosphatase | proton + Nicotinate + alpha-D-Ribose 1-phosphate ⇌ Nicotinate D-ribonucleoside + hydrogenphosphate | cytosol | 2.4.2.1 | ERR2221354.contigs.RAST.CDS.2272 or ERR2221354.contigs.RAST.CDS.2014 | -
L-aspartate oxidase | L-aspartate + O2 → Hydrogen peroxide + proton + Iminoaspartate | cytosol | 1.4.3.16 | ERR2221354.contigs.RAST.CDS.3397 | -
NAD Kinase | ATP + Nicotinamide adenine dinucleotide → ADP + proton + Nicotinamide adenine dinucleotide phosphate | cytosol | 2.7.1.23 | ERR2221354.contigs.RAST.CDS.531 | -
NAD kinase (dTTP) | dTTP + Nicotinamide adenine dinucleotide → dTDP + proton + Nicotinamide adenine dinucleotide phosphate | cytosol | 2.7.1.23 | ERR2221354.contigs.RAST.CDS.531 | -
nicotinamide-nucleotide adenylyltransferase | ATP + proton + NMN → Nicotinamide adenine dinucleotide + Diphosphate | cytosol | 2.7.7.1, 2.7.7.18 | ERR2221354.contigs.RAST.CDS.2278 | -
NMN phosphatase | ADP + proton + NMN → ATP + N-Ribosylnicotinamide | cytosol | 3.1.3.2 | ERR2221354.contigs.RAST.CDS.2278 | -
Purine-Nucleoside Phosphorylase | hydrogenphosphate + N-Ribosylnicotinamide ⇌ proton + Nicotinamide + alpha-D-Ribose 1-phosphate | cytosol | 2.4.2.-, 2.4.2.1 | ERR2221354.contigs.RAST.CDS.2014 or ERR2221354.contigs.RAST.CDS.2272 | -
nicotinamidase | Water + Nicotinamide → Nicotinate + Ammonium | cytosol | 3.5.1.19 | ERR2221354.contigs.RAST.CDS.2422 | -
NAD(P) transhydrogenase (B-specific) | Nicotinamide adenine dinucleotide + Nicotinamide adenine dinucleotide phosphate - reduced ⇌ Nicotinamide adenine dinucleotide - reduced + Nicotinamide adenine dinucleotide phosphate | cytosol | 1.6.1.1 | ERR2221354.contigs.RAST.CDS.1305 or ERR2221354.contigs.RAST.CDS.2656 or ERR2221354.contigs.RAST.CDS.2657 | -

Genes: ERR2221354.contigs.RAST.CDS.3397, ERR2221354.contigs.RAST.CDS.531, ERR2221354.contigs.RAST.CDS.2452, ERR2221354.contigs.RAST.CDS.2713, ERR2221354.contigs.RAST.CDS.2278, ERR2221354.contigs.RAST.CDS.2422, ERR2221354.contigs.RAST.CDS.4300, ERR2221354.contigs.RAST.CDS.3859, ERR2221354.contigs.RAST.CDS.2407, ERR2221354.contigs.RAST.CDS.2272, ERR2221354.contigs.RAST.CDS.2014, ERR2221354.contigs.RAST.CDS.4197, ERR2221354.contigs.RAST.CDS.3035, ERR2221354.contigs.RAST.CDS.4392, ERR2221354.contigs.RAST.CDS.1305, ERR2221354.contigs.RAST.CDS.2656, ERR2221354.contigs.RAST.CDS.2657